Phenylalanine, tyrosine and tryptophan biosynthesis in an organism or community that the file does not name
Subsystem of GCF_009874155.1 (pascalaldo/bigg_models_data), a genome-scale metabolic model of an organism or community that the file does not name. It holds 5 reactions and 4 genes.
The model file names no subsystems; reactions are grouped by the subsystem or pathway that their identifiers have in BiGG, VMH, KEGG or MetaCyc, so a group may be only a fragment of its pathway.

1. Anthranilate synthase 2, EC 4.1.3.27
   Chorismate + Ammonium -> Anthranilate + H2O + H+ + Pyruvate  (cytosol)
   Genes: CLOINNGCF_009874155_10190 and CLOINNGCF_009874155_10195
   KEGG R00985; MetaNetX MNXR95844

2. Prephenate transaminase
   L-Glutamate + H+ + Prephenate <-> L-Arogenate + 2-Oxoglutarate  (cytosol)

3. ARNO
   L-Arogenate + NAD+ -> CO2 + H+ + NADH + L-Tyrosine  (cytosol)
   Genes: CLOINNGCF_009874155_14055

4. L-Arogenate hydro-lyase, EC 4.2.1.51, 4.2.1.91
   L-Arogenate -> CO2 + H2O + L-Phenylalanine  (cytosol)
   Genes: CLOINNGCF_009874155_14080
   Rhea 12536, 12537; KEGG R00691; MetaNetX MNXR95958

5. C4HP
   3-(4-Hydroxyphenyl)pyruvate + H+ <-> 4-Hydroxyphenylacetaldehyde + CO2  (cytosol)

Genes: CLOINNGCF_009874155_10190, CLOINNGCF_009874155_10195, CLOINNGCF_009874155_14055, CLOINNGCF_009874155_14080